One subsystem of 1054460.4 (emmamglass/ProbioticsAndWomensHealth), a genome-scale metabolic model of Streptococcus pseudopneumoniae IS7493: 7 reactions and 9 genes.
The model file names no subsystems; reactions are grouped by the subsystem or pathway that their identifiers have in BiGG, VMH, KEGG or MetaCyc, so a group may be only a fragment of its pathway.
Gene identifiers with a prefix, such as std:SPPN_07500, appear to be sequence matches in KEGG and can belong to other species.

1. Udp-N-Acetylmuramoyl-L-Alanyl-D-Glutamate:L-Lysine Gamma-Ligase (Adp-Forming), EC 6.3.2.7
   L-Lysine + UDP-N-acetylmuramoyl-L-alanyl-D-glutamate + ATP => UDP-N-acetylmuramoyl-L-alanyl-D-glutamyl-L-lysine + ADP + Phosphate + H+  (cytosol)
   Genes: std:SPPN_07500

2. Udp-N-Acetylmuramoyl-L-Alanyl-D-Glutamyl-L-Lysine:Alanyl-D-Alanine Ligase (Adp-Forming), EC 6.3.2.10
   ATP + Ala-Ala + UDP-N-acetylmuramoyl-L-alanyl-D-glutamyl-L-lysine <=> UDP-N-acetylmuramoyl-L-alanyl-D-glutamyl-L-lysyl-D-alanyl-D-alanine + ADP + Phosphate + H+  (cytosol)
   Genes: std:SPPN_08125 or slac:SKTS_14590 or halk:CUU95_12670

3. Undecaprenyl-diphosphate phosphohydrolase, EC 3.6.1.27
   Bactoprenyl diphosphate + H2O => Undecaprenylphosphate + Phosphate + 2 H+  (cytosol)
   Genes: std:SPPN_02820 or sjj:SPJ_0459 or std:SPPN_02885

4. Udpmurac(Oyl-L-Ala-D-Gamma-Glu-L-Lys-D-Ala-D-Ala):Undecaprenyl-Phosphate Phospho-N-Acetylmuramoyl-Pentapeptide-Transferase, EC 2.7.8.13
   UDPMurAc(oyl-L-Ala-D-gamma-Glu-L-Lys-D-Ala-D-Ala) + Undecaprenylphosphate <=> MurAc(oyl-L-Ala-D-gamma-Glu-L-Lys-D-Ala-D-Ala)-diphospho- undecaprenol + UMP  (cytosol)
   Genes: std:SPPN_02340

5. Udp-N-Acetylmuramoyl-L-Alanyl-Gamma-D-Glutamyl-Meso-2,6-Diaminopimeloyl-D-Alanyl-D-Alanine:Undecaprenyl-Phosphate Phospho-N-Acetylmuramoyl-Pentapeptide-Transferase, EC 2.7.8.13
   UDP-N-acetylmuramoyl-L-alanyl-D-glutamyl-6-carboxy-L-lysyl-D-alanyl- D-alanine + Undecaprenylphosphate <=> Undecaprenyl-diphospho-N-acetylmuramoyl-L-alanyl-D-glutamyl-meso-2-6-diaminopimeloyl-D-alanyl-D-alanine + UMP  (cytosol)
   Genes: std:SPPN_02340

6. Udp-N-Acetyl-D-Glucosamine:Undecaprenyl-Diphospho-N-Acetylmuramoyl-L-Alanyl-Gamma-D-Glutamyl-Meso-2,6-Diaminopimeloyl-D-Alanyl-D-Alanine 4-Beta-N-Acetylglucosaminlytransferase, EC 2.4.1.227
   Undecaprenyl-diphospho-N-acetylmuramoyl-L-alanyl-D-glutamyl-meso-2-6-diaminopimeloyl-D-alanyl-D-alanine + UDP-N-acetylglucosamine <=> Undecaprenyl-diphospho-N-acetylmuramoyl--N-acetylglucosamine-L-ala-D-glu-meso-2-6-diaminopimeloyl-D-ala-D-ala + UDP  (cytosol)
   Genes: std:SPPN_03585

7. Udp-N-Acetyl-D-Glucosamine:N-Acetyl-Alpha-D-Muramyl(Oyl-L-Ala-Gamma-D-Glu-L-Lys-D-Ala-D-Ala)-Diphosphoundecaprenol 4-Beta-N-Acetylglucosaminlytransferase, EC 2.4.1.227
   UDP-N-acetylglucosamine + MurAc(oyl-L-Ala-D-gamma-Glu-L-Lys-D-Ala-D-Ala)-diphospho- undecaprenol <=> Undecaprenyl-diphospho-N-acetylmuramoyl-(N-acetylglucosamine)-L-alanyl-gamma-D-glutamyl-L-lysyl-D-alanyl-D-alanine + UDP  (cytosol)
   Genes: std:SPPN_03585

Genes: std:SPPN_07500, std:SPPN_02820, sjj:SPJ_0459, std:SPPN_02885, std:SPPN_02340, std:SPPN_03585, std:SPPN_08125, slac:SKTS_14590, halk:CUU95_12670

Subsystem: Peptidoglycan biosynthesis